One subsystem of AGORA2 Staphylococcus epidermidis M0881, a genome-scale metabolic model of Staphylococcus epidermidis M0881, version 2.01: 9 reactions and 16 genes.

- 4-Aminobutanal + Water + Nicotinamide adenine dinucleotide => 4-Aminobutanoate + 2 proton + Nicotinamide adenine dinucleotide - reduced in the cytosol. Aminobutyraldehyde Dehydrogenase (EC 1.2.1.-, 1.2.1.19, 1.2.1.3), encoded by (WP_002469543.1 or EQW00_RS04095 [WP_001832742.1] or B467_RS05650 or B467_RS04865 or EQW00_RS04705 [WP_001830423.1] or WP_002456688.1) or (B467_RS08110 or EQW00_RS07295 [WP_001831123.1]).
- 4-Aminobutanal + Water + Nicotinamide adenine dinucleotide phosphate <=> 4-Aminobutanoate + 2 proton + Nicotinamide adenine dinucleotide phosphate - reduced in the cytosol. 4-Aminobutyraldehyde:nad[c]+ oxidoreductase (EC 1.2.1.3), encoded by B467_RS04865 or EQW00_RS04705 [WP_001830423.1] or WP_002456688.1 or WP_002469543.1 or EQW00_RS04095 [WP_001832742.1] or B467_RS05650.
- L-aspartate + proton => beta-alanine + Carbon dioxide in the cytosol. Aspartate 1-Decarboxylase (EC 4.1.1.11, 4.1.1.15), encoded by 1213731.3.1885.peg.
- beta-alanine + Pyruvate <=> L-alanine + 3-oxopropanoate in the cytosol. B-alanine-pyruvate aminotransferase (EC 2.6.1.18), encoded by dat [WP_001830829.1].
- Anserine + Water <=> 3-Methylhistidine + beta-alanine in the cytosol. beta-Alanyl-N(pai)-methyl-L-histidine hydrolase, encoded by EQW00_RS06610 [WP_001831174.1].
- beta-Alanopine + Water + Nicotinamide adenine dinucleotide <=> beta-alanine + proton + Nicotinamide adenine dinucleotide - reduced + Pyruvate in the cytosol. N-(D-1-carboxyethyl)-beta-alanine:NAD+ oxidoreductase(beta-alanine-forming), encoded by B467_RS07910.
- Water + N-Acetyl-beta-alanine <=> Acetate + beta-alanine in the cytosol. N-Acetyl-beta-alanine amidohydrolase, encoded by nagA [WP_001830343.1] or B467_RS10995.
- beta-Alanyl-CoA <=> proton + Ammonium + acryloyl-CoA(4-) in the cytosol. beta-Alanyl-CoA cmmonia-lyase, encoded by argH [WP_002439068.1] or B467_RS10150.
- beta-Aminopropion aldehyde + Water + Nicotinamide adenine dinucleotide => beta-alanine + 2 proton + Nicotinamide adenine dinucleotide - reduced in the cytosol. Beta-Aminopropion Aldehyde:NAD+ Oxidoreductase, encoded by EQW00_RS04705 [WP_001830423.1] or B467_RS04865 or WP_002456688.1 or WP_002469543.1 or EQW00_RS04095 [WP_001832742.1] or B467_RS05650.

Genes: WP_002469543.1, EQW00_RS04095, B467_RS05650, B467_RS04865, EQW00_RS04705, WP_002456688.1, B467_RS08110, EQW00_RS07295, dat, 1213731.3.1885.peg, argH, B467_RS10150, EQW00_RS06610, B467_RS07910, nagA, B467_RS10995

Subsystem: Beta-alanine metabolism